One subsystem of Methanosarcina_barkeri_str._fusaro_SEED_model (yw595/SEED), a genome-scale metabolic model of Methanosarcina barkeri str. Fusaro: 5 reactions and 6 genes.
The model file names no subsystems; reactions are grouped by the subsystem or pathway that their identifiers have in BiGG, VMH, KEGG or MetaCyc, so a group may be only a fragment of its pathway.

- ATP + L-Aspartate + Citrulline <=> PPi + AMP + L-Argininosuccinate in the cytosol. L-Citrulline:L-aspartate ligase (AMP-forming) (EC 6.3.4.5), encoded by peg.2490.
- L-Argininosuccinate <=> L-Arginine + Fumarate in the cytosol. N-(L-Argininosuccinate) arginie-lyase (EC 4.3.2.1), encoded by peg.765.
- H2O + ATP + L-Aspartate + L-Glutamine => PPi + AMP + L-Glutamate + L-Asparagine in the cytosol. L-aspartate:L-glutamine amido-ligase (AMP-forming) (EC 6.3.5.4), encoded by peg.1958.
- ATP + NH3 + L-Glutamate => ADP + Phosphate + L-Glutamine + H+ in the cytosol. L-Glutamate:ammonia ligase (ADP-forming) (EC 6.3.1.2), encoded by (peg.1757) or (peg.906).
- H2O + NAD + L-Glutamate <=> NADH + NH3 + 2-Oxoglutarate + H+ in the cytosol. L-Glutamate:NAD+ oxidoreductase (deaminating) (EC 1.4.1.2), encoded by peg.2336.

Genes: peg.765, peg.1958, peg.2490, peg.1757, peg.906, peg.2336

Subsystem: Alanine, aspartate and glutamate metabolism